# Cardiolipin Biosynthesis CL(15:0/i-16:0/i-16:0/20:0) (SMP0205275, PW206968)

Organism: Homo sapiens
Category: Metabolic

## Summary
Cardiolipin (CL) is an important component of the inner mitochondrial membrane where it constitutes about 20% of the total lipid composition. It is essential for the optimal function of numerous enzymes that are involved in mitochondrial energy metabolism (Wikipedia). Cardiolipin biosynthesis occurs mainly in the mitochondria, but there also exists an alternative synthesis route for CDP-diacylglycerol that takes place in the endoplasmic reticulum. This second route may supplement this pathway. All membrane-localized enzymes are coloured dark green in the image. First, dihydroxyacetone phosphate (or glycerone phosphate) from glycolysis is used by the cytosolic enzyme glycerol-3-phosphate dehydrogenase [NAD(+)] to synthesize sn-glycerol 3-phosphate. Second, the mitochondrial outer membrane enzyme glycerol-3-phosphate acyltransferase esterifies an acyl-group to the sn-1 position of sn-glycerol 3-phosphate to form 1-acyl-sn-glycerol 3-phosphate (lysophosphatidic acid or LPA). Third, the enzyme 1-acyl-sn-glycerol-3-phosphate acyltransferase converts LPA into phosphatidic acid (PA or 1,2-diacyl-sn-glycerol 3-phosphate) by esterifying an acyl-group to the sn-2 position of the glycerol backbone. PA is then transferred to the inner mitochondrial membrane to continue cardiolipin synthesis. Fourth, magnesium-dependent phosphatidate cytidylyltransferase catalyzes the conversion of PA into CDP-diacylglycerol. Fifth, CDP-diacylglycerol--glycerol-3-phosphate 3-phosphatidyltransferase synthesizes phosphatidylglycerophosphate (PGP). Sixth, phosphatidylglycerophosphatase and protein-tyrosine phosphatase dephosphorylates PGP to form phosphatidylglycerol (PG). Last, cardiolipin synthase catalyzes the synthesis of cardiolipin by transferring a phosphatidyl group from a second CDP-diacylglycerol to PG. It requires a divalent metal cation cofactor.

## References
PMID 16678169, PMID 21173190, PMID 22409430, PMID 16460752, PMID 24549054, PMID 7772607, PMID 14702039, PMID 17974005